Valine, leucine and isoleucine degradation in Escherichia coli O7:K1 str. CE10
Subsystem of Path2Models BMID000000142490, a genome-scale metabolic model of Escherichia coli O7:K1 str. CE10. It holds 19 reactions and 14 genes.
The model assigns no subsystems; reactions are grouped by the KEGG pathway of their KEGG reaction, so a group may be only a fragment of its pathway. Arrows are two-way because the pipeline did not curate directions.

- CoA + acetoacetyl-CoA(4-) ⇌ 2 acetyl-CoA(4-) in the intracellular. Acetyl-CoA:acetyl-CoA C-acetyltransferase (EC 2.3.1.16, 2.3.1.9), encoded by CE10_2599 or CE10_3272. KEGG R00238.
- CoA + 2-methylacetoacetyl-CoA(4-) ⇌ acetyl-CoA(4-) + propionyl-CoA(4-) in the intracellular. acetyl-CoA:propanoyl-CoA 2-C-acetyltransferase (EC 2.3.1.16, 2.3.1.9), encoded by CE10_2728. KEGG R00927.
- H2O + 3-methylbut-2-enoyl-CoA ⇌ 3-hydroxyisovaleryl-CoA in the intracellular. 3-Hydroxyisopentyl-CoA hydro-lyase (EC 4.2.1.17), encoded by CE10_2727 or CE10_4505. KEGG R04137.
- H2O + 2-methylbut-2-enoyl-CoA ⇌ (2S,3S)-3-hydroxy-2-methylbutanoyl-CoA(4-) in the intracellular. (2S,3S)-3-Hydroxy-2-methylbutanoyl-CoA hydro-liase (EC 4.2.1.17), encoded by CE10_2727 or CE10_4505. KEGG R04204.
- H(+) + NADH(2-) + 2-methylacetoacetyl-CoA(4-) ⇌ (2S,3S)-3-hydroxy-2-methylbutanoyl-CoA(4-) + NAD(+) in the intracellular. (2S,3S)-3-hydroxy-2-methylbutanoyl-CoA:NAD+ oxidoreductase (EC 1.1.1.178, 1.1.1.35), encoded by CE10_2727 or CE10_4505. KEGG R04203.
- H(+) + NADH(2-) + Enzyme N6-(lipoyl)lysine ⇌ dihydrolipoylprotein + NAD(+) in the intracellular. enzyme N6-(dihydrolipoyl)lysine:NAD+ oxidoreductase (EC 1.8.1.4), encoded by CE10_0116 or CE10_0713 or CE10_0714 or CE10_0114. KEGG R07618.
- dihydrolipoylprotein + 2-methylbutanoyl-CoA ⇌ CoA + [Dihydrolipoyllysine-residue (2-methylpropanoyl)transferase] S-(2-methylbutanoyl)dihydrolipoyllysine in the intracellular. (S)-2-methylbutanoyl-CoA:enzyme N6-(dihydrolipoyl)lysine S-(2-methylbutanoyl)transferase (EC 2.3.1.168), encoded by CE10_0116. KEGG R03174.
- H(+) + [Dihydrolipoyllysine-residue (2-methylpropanoyl)transferase] S-(2-methylbutanoyl)dihydrolipoyllysine + Thiamine diphosphate ⇌ 2-Methyl-1-hydroxybutyl-TPP + Enzyme N6-(lipoyl)lysine in the intracellular. R07604 (EC 1.2.4.4), encoded by CE10_0116. KEGG R07604.
- 2 H(+) + (S)-3-methyl-2-oxovalerate + Thiamine diphosphate ⇌ CO(2) + 2-Methyl-1-hydroxybutyl-TPP in the intracellular. R07603 (EC 1.2.4.4), encoded by CE10_0116. KEGG R07603.
- 3-hydroxy-2-isobutyrate + NAD(+) ⇌ H(+) + NADH(2-) + (S)-methylmalonate semialdehyde in the intracellular. 3-Hydroxy-2-methylpropanoate:NAD+ oxidoreductase (EC 1.1.1.31, 1.1.1.35), encoded by CE10_2727 or CE10_4505. KEGG R05066.
- 2-oxoglutarate + (S)-3-aminoisobutyric acid zwitterion ⇌ L-glutamate + (S)-methylmalonate semialdehyde in the intracellular. L-3-amino-isobutanoate:2-oxoglutarate aminotransferase (EC 2.6.1.22), encoded by CE10_3080. KEGG R04188.
- 3-methyl-2-oxobutanoate + L-glutamate ⇌ L-valine zwitterion + 2-oxoglutarate in the intracellular. L-Valine:2-oxoglutarate aminotransferase (EC 2.6.1.42, 2.6.1.6), encoded by CE10_4414 or CE10_2672 or CE10_4126. KEGG R01214.
- 2-oxoglutarate + L-isoleucine zwitterion ⇌ (S)-3-methyl-2-oxovalerate + L-glutamate in the intracellular. L-Isoleucine:2-oxoglutarate aminotransferase (EC 2.6.1.42, 2.6.1.67), encoded by CE10_4414. KEGG R02199.
- H2O + L-isoleucine zwitterion + dioxygen ⇌ NH4(+) + hydrogen peroxide + (S)-3-methyl-2-oxovalerate in the intracellular. L-Isoleucine:oxygen oxidoreductase (deaminating) (EC 1.4.3.2), encoded by CE10_4414. KEGG R02197.
- H(+) + NADH(2-) + NH4(+) + 4-methyl-2-oxopentanoate ⇌ L-leucine zwitterion + H2O + NAD(+) in the intracellular. L-leucine:NAD+ oxidoreductase (deaminating) (EC 1.4.1.9), encoded by CE10_4414. KEGG R01088.
- 4-methyl-2-oxopentanoate + L-glutamate ⇌ L-leucine zwitterion + 2-oxoglutarate in the intracellular. L-Leucine:2-oxoglutarate aminotransferase (EC 2.6.1.42, 2.6.1.6, 2.6.1.67), encoded by CE10_4414. KEGG R01090.
- H(+) + NADH(2-) + NH4(+) + 3-methyl-2-oxobutanoate ⇌ L-valine zwitterion + H2O + NAD(+) in the intracellular. L-Valine:NAD+ oxidoreductase(deaminating) (EC 1.4.1.23, 1.4.1.9), encoded by CE10_2672 or CE10_4126 or CE10_4414. KEGG R01434.
- succinyl-CoA(5-) ⇌ (R)-methylmalonyl-CoA(5-) in the intracellular. (R)-Methylmalonyl-CoA CoA-carbonylmutase (EC 5.4.99.2), encoded by CE10_3353. KEGG R00833.
- H2O + methacrylyl-CoA ⇌ (S)-3-hydroxyisobutyryl-CoA in the intracellular. (S)-3-Hydroxyisobutyryl-CoA hydro-lyase (EC 4.2.1.17), encoded by CE10_2727 or CE10_4505. KEGG R04224.

Genes: CE10_0116, CE10_0713, CE10_0714, CE10_0114, CE10_2599, CE10_3272, CE10_2727, CE10_4505, CE10_4414, CE10_2672, CE10_4126, CE10_2728, CE10_3353, CE10_3080